Nucleotide interconversion in Staphylococcus aureus M1015
Subsystem of AGORA2 Staphylococcus aureus M1015, a genome-scale metabolic model of Staphylococcus aureus M1015, version 2.01. It holds 67 reactions and 30 genes.

reaction | equation | compartment | EC | gene rule | PMID
23PDE2: 2,3-Cyclic UMP 3-nucleotidohydrolase | 2,3-cyclic UMP(1-) + H2O → 3-UMP(2-) + H+ | cytosol | 3.1.4.16 | U55_RS09455 or U55_RS04690 | -
23PDE4: 2,3-Cyclic CMP 3-nucleotidohydrolase | 2,3-Cyclic CMP + H2O → 3-cmp + H+ | cytosol | 3.1.4.16 | U55_RS04690 or U55_RS09455 | -
23PDE7: 2,3-Cyclic AMP 3-nucleotidohydrolase | 2,3-Cyclic AMP + H2O → 3-AMP(2-) + H+ | cytosol | 3.1.4.16 | U55_RS04690 or U55_RS09455 | -
23PDE9: 2,3-Cyclic GMP 3-nucleotidohydrolase | 2,3-Cyclic GMP + H2O → 3-GMP + H+ | cytosol | 3.1.4.16 | U55_RS09455 or U55_RS04690 | -
ADK1: Adenylate Kinase | AMP + ATP ⇌ 2 ADP | cytosol | 2.7.4.3 | 1158709.3.2244_17.peg | -
ADK2: adenylate kinase (Inorganic triphosphate) | AMP + triphosphate(5-) ⇌ ADP + Diphosphate | cytosol | 2.7.4.3 | U55_RS15475 | -
ADK3: Adentylate Kinase (GTP) | AMP + GTP ⇌ ADP + GDP | cytosol | 2.7.4.10, 2.7.4.4 | 1158709.3.2244_17.peg | -
ADNCYC: Adenylate Cyclase | ATP → 3,5-cyclic AMP(1-) + Diphosphate | cytosol | 4.6.1.1 | U55_RS09355 or U55_RS09355 | -
ADPRDP: ADPribose Diphosphatase | ADPribose + H2O → AMP + 2 H+ + alpha-D-Ribose 5-phosphate | cytosol | 3.6.1.13 | U55_RS12135 | -
BPNT: 3, 5-Bisphosphate Nucleotidase | H2O + adenosine 3,5-bismonophosphate(4-) → AMP + phosphate | cytosol | 3.1.3.7, 3.1.3.97 | - | -
CYTDK1: ATPcytidine 5-Phosphotransferase | ATP + Cytidine → ADP + CMP + H+ | cytosol | 2.7.1.213, 2.7.1.48 | U55_RS12680 | -
CYTDK2: cytidine kinase (GTP) | Cytidine + GTP → CMP + GDP + H+ | cytosol | 2.7.1.213, 2.7.1.48 | U55_RS12680 | -
CYTK1: Cytidylate Kinase (CMP) | ATP + CMP ⇌ ADP + CDP | cytosol | 2.7.4.14, 2.7.4.25 | U55_RS11720 | -
ADK5: adenylate kinase (CTP) | AMP + CTP ⇌ ADP + CDP | cytosol | - | 1158709.3.2244_17.peg | -
NDPK3: Nucleoside-Diphosphate Kinase (ATP:CDP) | ATP + CDP ⇌ ADP + CTP | cytosol | 2.7.4.6 | U55_RS11680 | -
RNTR3: ribonucleoside-triphosphate reductase (CTP) | CTP + Reduced thioredoxin → dCTP + H2O + Oxidized thioredoxin | cytosol | 1.17.4.2 | U55_RS17365 | -
ADK8: adenylate kinase (dCTP) | AMP + dCTP ⇌ ADP + dCDP | cytosol | - | 1158709.3.2244_17.peg | -
CYTK2: Cytidylate Kinase (dCMP) | ATP + dCMP ⇌ ADP + dCDP | cytosol | 2.7.4.13, 2.7.4.14, 2.7.4.25 | U55_RS11720 | -
NDPK7: Nucleoside-Diphosphate Kinase (ATP:dCDP) | ATP + dCDP ⇌ ADP + dCTP | cytosol | 2.7.4.6 | U55_RS11680 | -
RNDR3: Ribonucleoside-Diphosphate Reductase (CDP) | CDP + Reduced thioredoxin → dCDP + H2O + Oxidized thioredoxin | cytosol | 1.17.4.1 | U55_RS08140 and U55_RS08135 and U55_RS08145 | -
DURIK1: Deoxyuridine Kinase (ATP:Deoxyuridine) | ATP + Deoxyuridine → ADP + dUMP + H+ | cytosol | 2.7.1.145, 2.7.1.21 | U55_RS14935 | -
TMDS: Thymidylate Synthase | dUMP + 5,10-Methylenetetrahydrofolate → 7,8-Dihydrofolate + dTMP | cytosol | 2.1.1.45 | 1158709.3.1470_20.peg | -
DTMPK: DTMP Kinase | ATP + dTMP → ADP + dTDP | cytosol | 2.7.4.12, 2.7.4.13, 2.7.4.9 | U55_RS06855 | -
ADK10: adenylate kinase (dTTP) | AMP + dTTP ⇌ ADP + dTDP | cytosol | - | 1158709.3.2244_17.peg | -
NDPK4: Nucleoside-Diphosphate Kinase (ATP:dTDP) | ATP + dTDP ⇌ ADP + dTTP | cytosol | 2.7.4.6 | U55_RS11680 | -
DURIPP: Deoxyuridine Phosphorylase | Deoxyuridine + phosphate ⇌ 2-Deoxy-D-ribose 1-phosphate + uracil | cytosol | 2.4.2.1, 2.4.2.2, 2.4.2.3, 2.4.2.4 | (U55_RS04645 or U55_RS15030) or U55_RS15020 | -
INSH: Inosine hydrolase | H2O + Inosine → Hypoxanthine + D-ribose | cytosol | 3.2.2.8 | U55_RS05165 | -
NDPK1: Nucleoside-Diphosphate Kinase (ATP:GDP) | ATP + GDP ⇌ ADP + GTP | cytosol | 2.7.4.6 | U55_RS11680 | -
NDPK2: Nucleoside-Diphosphate Kinase (ATP:UDP) | ATP + UDP ⇌ ADP + UTP | cytosol | 2.7.4.6 | 1158709.3.1511_16.peg | -
CTPS1: CTP Synthase (NH3) | ATP + Ammonium + UTP → ADP + CTP + 2 H+ + phosphate | cytosol | 6.3.4.2 | U55_RS14975 | -
CYTDK4: UTPcytidine 5-phosphotransferase | Cytidine + UTP → CMP + H+ + UDP | cytosol | 2.7.1.48 | U55_RS12680 | -
RNTR4: ribonucleoside-triphosphate reductase (UTP) | Reduced thioredoxin + UTP → dUTP + H2O + Oxidized thioredoxin | cytosol | 1.17.4.2 | U55_RS17365 | -
ADK11: adenylate kinase (dUTP) | AMP + dUTP ⇌ ADP + dUDP | cytosol | - | 1158709.3.2244_17.peg | -
NDPK6: Nucleoside-Diphosphate Kinase (ATP:dUDP) | ATP + dUDP ⇌ ADP + dUTP | cytosol | 2.7.4.6 | U55_RS11680 | -
UTPATPT: Uridine triphosphate:AMP phosphotransferase | AMP + UTP ⇌ ADP + UDP | cytosol | 2.7.4.10 | 1158709.3.2244_17.peg | -
NTD7: 5-Nucleotidase (AMP) | AMP + H2O → Adenosine + phosphate | cytosol | 3.1.3.5 | U55_RS17965 | -
PUNP1: Purine-Nucleoside Phosphorylase (Adenosine) | Adenosine + phosphate ⇌ Adenine + alpha-D-Ribose 1-phosphate | cytosol | 2.4.2.1 | U55_RS04645 or U55_RS15030 | -
PUNP7: Purine-Nucleoside Phosphorylase (Xanthosine) | phosphate + xanthosine ⇌ alpha-D-Ribose 1-phosphate + Xanthine | cytosol | 2.4.2.-, 2.4.2.1 | U55_RS15030 or U55_RS04645 | -
RNDR1: Ribonucleoside-Diphosphate Reductase (ADP) | ADP + Reduced thioredoxin → dADP + H2O + Oxidized thioredoxin | cytosol | 1.17.4.1 | U55_RS08145 and U55_RS08135 and U55_RS08140 | -
ADK7: adenylate kinase (dATP) | AMP + dATP ⇌ ADP + dADP | cytosol | - | 1158709.3.2244_17.peg | -
GK2: guanylate kinase (GMPdATP) | dATP + GMP ⇌ dADP + GDP | cytosol | 2.7.4.8 | U55_RS10395 | -
NDPK8: Nucleoside-Diphosphate Kinase (ATP:dADP) | ATP + dADP ⇌ ADP + dATP | cytosol | 2.7.4.6 | U55_RS11680 | -
r0345: ATP:AMP Phosphotransferase Ec:2.7.4.11 | ATP + dAMP(2-) ⇌ ADP + dADP | cytosol | 2.7.4.11 | U55_RS15475 | -
RNDR2: Ribonucleoside-Diphosphate Reductase (GDP) | GDP + Reduced thioredoxin → dGDP + H2O + Oxidized thioredoxin | cytosol | 1.17.4.1 | U55_RS08145 and U55_RS08135 and U55_RS08140 | -
ADK9: adenylate kinase (dGTP) | AMP + dGTP ⇌ ADP + dGDP | cytosol | - | 1158709.3.2244_17.peg | -
DGK1: Deoxyguanylate Kinase (dGMP:ATP) | ATP + dGMP ⇌ ADP + dGDP | cytosol | 2.7.4.12, 2.7.4.13, 2.7.4.8 | U55_RS10395 | -
NDPK5: Nucleoside-Diphosphate Kinase (ATP:dGDP) | ATP + dGDP ⇌ ADP + dGTP | cytosol | 2.7.4.6 | U55_RS11680 | -
RNDR4: Ribonucleoside-Diphosphate Reductase (UDP) | Reduced thioredoxin + UDP → dUDP + H2O + Oxidized thioredoxin | cytosol | 1.17.4.1 | U55_RS08140 and U55_RS08145 and U55_RS08135 | -
RNTR1: ribonucleoside-triphosphate reductase (ATP) | ATP + Reduced thioredoxin → dATP + H2O + Oxidized thioredoxin | cytosol | 1.17.4.2 | U55_RS17365 | -
RNTR2: ribonucleoside-triphosphate reductase (GTP) | GTP + Reduced thioredoxin → dGTP + H2O + Oxidized thioredoxin | cytosol | 1.17.4.2 | U55_RS17365 | -
TMDK1: Thymidine Kinase (ATP:Thymidine) | ATP + Thymidine → ADP + dTMP + H+ | cytosol | 2.7.1.145, 2.7.1.21 | U55_RS14935 | -
URIDK1: uridylate kinase (UMP) | ATP + UMP → ADP + UDP | cytosol | 2.7.4.22 | - | -
ADSS: Adenylosuccinate Synthase | L-aspartate + GTP + IMP → N6-(1,2-Dicarboxyethyl)-AMP + GDP + 2 H+ + phosphate | cytosol | 6.3.4.4 | 1158709.3.2737.peg | -
CYTDK3: ITPcytidine 5-phosphotransferase | Cytidine + ITP(3-) → CMP + H+ + IDP(3-) | cytosol | 2.7.4.14 | U55_RS11720 | -
NDPK9: Nucleoside-Diphosphate Kinase (ATP:IDP) | ATP + IDP(3-) ⇌ ADP + ITP(3-) | cytosol | 2.7.4.6 | U55_RS11680 | -
DADNK: Deoxyadenosine Kinase | ATP + 2-deoxyadenosine → ADP + dAMP(2-) + H+ | cytosol | 2.7.1.145, 2.7.1.74, 2.7.1.76 | (U55_RS07295 or U55_RS07290) and (U55_RS07295 or U55_RS07290) | -
NTD6: 5-Nucleotidase (dAMP) | dAMP(2-) + H2O → 2-deoxyadenosine + phosphate | cytosol | 3.1.3.5, 3.1.3.89 | U55_RS17965 | -
GK1: Guanylate Kinase (GMP:ATP) | ATP + GMP ⇌ ADP + GDP | cytosol | 2.7.4.8 | U55_RS10395 | -
GMPR: GMP Reductase | GMP + 2 H+ + NADPH → IMP + NADP+ + Ammonium | cytosol | 1.7.1.7 | 1158709.3.1382.peg | -
IMPD: IMP Dehydrogenase | H2O + IMP + NAD+ → H+ + NADH + Xanthosine 5-phosphate | cytosol | 1.1.1.205 | 1158709.3.478_21.peg | -
GMPS2: GMP Synthase | ATP + L-glutamine + H2O + Xanthosine 5-phosphate → AMP + L-glutamate + GMP + 2 H+ + Diphosphate | cytosol | 6.3.5.2 | 1158709.3.477_17.peg | -
NTD9: 5-Nucleotidase (GMP) | GMP + H2O → Guanosine + phosphate | cytosol | 3.1.3.5 | U55_RS17965 | -
GNNUC: Guanosine ribohydrolase | Guanosine + H2O → Guanine + D-ribose | cytosol | 3.2.2.1 | U55_RS05165 | -
NTD10: 5-Nucleotidase (XMP) | H2O + Xanthosine 5-phosphate → phosphate + xanthosine | cytosol | 3.1.3.5 | U55_RS17965 | -
XTSNH: Xanthosine hydrolase | H2O + xanthosine → D-ribose + Xanthine | cytosol | 3.2.2.8 | U55_RS05165 | -
NTD8: 5-Nucleotidase (dGMP) | dGMP + H2O → Deoxyguanosine + phosphate | cytosol | 3.1.3.5, 3.1.3.89 | U55_RS17965 | -
r0456: ATP:Deoxyguanosine 5-Phosphotransferase | ATP + Deoxyguanosine → ADP + dGMP + H+ | cytosol | 2.7.1.113 | (U55_RS07290 or U55_RS07295) and (U55_RS07295 or U55_RS07290) | -

Genes: U55_RS09455, U55_RS04690, 1158709.3.2244_17.peg, U55_RS15475, U55_RS09355, U55_RS12135, 1158709.3.2737.peg, U55_RS14975, U55_RS12680, U55_RS11720, U55_RS07295, U55_RS07290, U55_RS10395, U55_RS06855, U55_RS14935, U55_RS04645, U55_RS15030, U55_RS15020, 1158709.3.1382.peg, 1158709.3.477_17.peg, U55_RS05165, 1158709.3.478_21.peg, U55_RS11680, 1158709.3.1511_16.peg, U55_RS17965, U55_RS08145, U55_RS08135, U55_RS08140, U55_RS17365, 1158709.3.1470_20.peg